One subsystem of blankName (saracardoso/Metabolic_Models), a genome-scale metabolic model of Homo sapiens: 4034 reactions and 586 genes (part 3 of 21).

330. MAR06089
   glutathionyl-leukotriene C4 [cytosol] + HCO3- [cytosol] + sulfotaurolithocholate [extracellular] => glutathionyl-leukotriene C4 [extracellular] + HCO3- [extracellular] + sulfotaurolithocholate [cytosol]
   Genes: SLCO1A2 and SLCO1B3
   Evidence: PMID 11076394, 11076396, 14579113 Closed in the default model.

331. MAR06091
   HCO3- [cytosol] + S-glutathionyl-ethacrynic acid [cytosol] + sulfotaurolithocholate [extracellular] => HCO3- [extracellular] + S-glutathionyl-ethacrynic acid [extracellular] + sulfotaurolithocholate [cytosol]
   Genes: SLCO1A2 and SLCO1B3
   Evidence: PMID 11076394, 11076396, 14579113 Closed in the default model.

332. MAR09621
   Na+ [extracellular] + sulfotaurolithocholate [extracellular] => Na+ [cytosol] + sulfotaurolithocholate [cytosol]
   Genes: SLC10A6 Closed in the default model.

333. MAR06068
   glutathionyl-leukotriene C4 [cytosol] + HCO3- [cytosol] + lithocholate [extracellular] => glutathionyl-leukotriene C4 [extracellular] + HCO3- [extracellular] + lithocholate [cytosol]
   Genes: SLCO1A2 and SLCO1B3
   Evidence: PMID 11076394, 11076396, 14579113 Closed in the default model.

334. Transport of Lithocholate, Active Transport, EC 6.3.2.11
   ATP [cytosol] + H2O [cytosol] + lithocholate [cytosol] => ADP [cytosol] + H+ [cytosol] + lithocholate [extracellular] + Pi [cytosol]
   Genes: ABCB11 or ABCC3 or ABCC11
   Evidence: PMID 19498215 Closed in the default model.

335. Transport of Lithocholate, Sodium Symport
   lithocholate [cytosol] + Na+ [cytosol] <=> lithocholate [extracellular] + Na+ [extracellular]
   Genes: SLC10A1
   Evidence: PMID 19498215

336. MAR06071
   glutathionyl-leukotriene C4 [cytosol] + HCO3- [cytosol] + taurolithocholate [extracellular] => glutathionyl-leukotriene C4 [extracellular] + HCO3- [extracellular] + taurolithocholate [cytosol]
   Genes: SLCO1A2 and SLCO1B3
   Evidence: PMID 11076394, 11076396, 14579113 Closed in the default model.

337. MAR06073
   HCO3- [cytosol] + S-glutathionyl-ethacrynic acid [cytosol] + taurolithocholate [extracellular] => HCO3- [extracellular] + S-glutathionyl-ethacrynic acid [extracellular] + taurolithocholate [cytosol]
   Genes: SLCO1A2 and SLCO1B3
   Evidence: PMID 11076394, 11076396, 14579113 Closed in the default model.

338. MAR06074
   glutathionyl-leukotriene C4 [cytosol] + glycolithocholate [extracellular] + HCO3- [cytosol] => glutathionyl-leukotriene C4 [extracellular] + glycolithocholate [cytosol] + HCO3- [extracellular]
   Genes: SLCO1A2 and SLCO1B3
   Evidence: PMID 11076394, 11076396, 14579113 Closed in the default model.

339. MAR06075
   glycolithocholate [extracellular] + HCO3- [cytosol] + S-glutathionyl-2-4-dinitrobenzene [cytosol] => glycolithocholate [cytosol] + HCO3- [extracellular] + S-glutathionyl-2-4-dinitrobenzene [extracellular]
   Genes: SLCO1A2 and SLCO1B3
   Evidence: PMID 11076394, 11076396, 14579113 Closed in the default model.

340. MAR06076
   glycolithocholate [extracellular] + HCO3- [cytosol] + S-glutathionyl-ethacrynic acid [cytosol] => glycolithocholate [cytosol] + HCO3- [extracellular] + S-glutathionyl-ethacrynic acid [extracellular]
   Genes: SLCO1A2 and SLCO1B3
   Evidence: PMID 11076394, 11076396, 14579113 Closed in the default model.

341. MAR06077
   glutathionyl-leukotriene C4 [cytosol] + HCO3- [cytosol] + ursodeoxycholate [extracellular] => glutathionyl-leukotriene C4 [extracellular] + HCO3- [extracellular] + ursodeoxycholate [cytosol]
   Genes: SLCO1A2 and SLCO1B3
   Evidence: PMID 11076394, 11076396, 14579113 Closed in the default model.

342. Transport of Bile Acid, Ursodeoxycholate, Active Transport
   ATP [cytosol] + H2O [cytosol] + ursodeoxycholate [cytosol] => ADP [cytosol] + H+ [cytosol] + Pi [cytosol] + ursodeoxycholate [extracellular]
   Genes: ABCC2 or ABCB11 or ABCC3 or ABCC4
   Evidence: PMID 19498215 Closed in the default model.

343. MAR06078
   HCO3- [cytosol] + S-glutathionyl-2-4-dinitrobenzene [cytosol] + ursodeoxycholate [extracellular] => HCO3- [extracellular] + S-glutathionyl-2-4-dinitrobenzene [extracellular] + ursodeoxycholate [cytosol]
   Genes: SLCO1A2 and SLCO1B3
   Evidence: PMID 11076394, 11076396, 14579113 Closed in the default model.

344. MAR06079
   HCO3- [cytosol] + S-glutathionyl-ethacrynic acid [cytosol] + ursodeoxycholate [extracellular] => HCO3- [extracellular] + S-glutathionyl-ethacrynic acid [extracellular] + ursodeoxycholate [cytosol]
   Genes: SLCO1A2 and SLCO1B3
   Evidence: PMID 11076394, 11076396, 14579113 Closed in the default model.

345. Ursodeoxycholic acid transport via bicarbonate countertransport
   HCO3- [cytosol] + ursodeoxycholate [extracellular] => HCO3- [extracellular] + ursodeoxycholate [cytosol]
   Genes: SLCO1B3 or SLCO1B1 or SLC51A or SLC51B
   Evidence: PMID 25210150, 26579438 Closed in the default model.

346. Ursodeoxycholic acid transport via sodium cotransport
   2 Na+ [extracellular] + ursodeoxycholate [extracellular] => 2 Na+ [cytosol] + ursodeoxycholate [cytosol]
   Genes: SLC10A1 or SLC10A2
   Evidence: PMID 25210150, 26579438 Closed in the default model.

347. MAR06080
   glutathionyl-leukotriene C4 [cytosol] + HCO3- [cytosol] + tauroursodeoxycholate [extracellular] => glutathionyl-leukotriene C4 [extracellular] + HCO3- [extracellular] + tauroursodeoxycholate [cytosol]
   Genes: SLCO1A2 and SLCO1B3
   Evidence: PMID 11076394, 11076396, 14579113 Closed in the default model.

348. MAR06082
   HCO3- [cytosol] + S-glutathionyl-ethacrynic acid [cytosol] + tauroursodeoxycholate [extracellular] => HCO3- [extracellular] + S-glutathionyl-ethacrynic acid [extracellular] + tauroursodeoxycholate [cytosol]
   Genes: SLCO1A2 and SLCO1B3
   Evidence: PMID 11076394, 11076396, 14579113 Closed in the default model.

349. MAR06083
   glutathionyl-leukotriene C4 [cytosol] + glycoursodeoxycholate [extracellular] + HCO3- [cytosol] => glutathionyl-leukotriene C4 [extracellular] + glycoursodeoxycholate [cytosol] + HCO3- [extracellular]
   Genes: SLCO1A2 and SLCO1B3
   Evidence: PMID 11076394, 11076396, 14579113 Closed in the default model.

350. MAR06085
   glycoursodeoxycholate [extracellular] + HCO3- [cytosol] + S-glutathionyl-ethacrynic acid [cytosol] => glycoursodeoxycholate [cytosol] + HCO3- [extracellular] + S-glutathionyl-ethacrynic acid [extracellular]
   Genes: SLCO1A2 and SLCO1B3
   Evidence: PMID 11076394, 11076396, 14579113 Closed in the default model.

351. MAR06086
   glutathionyl-leukotriene C4 [cytosol] + HCO3- [cytosol] + sulfoglycolithocholate [extracellular] => glutathionyl-leukotriene C4 [extracellular] + HCO3- [extracellular] + sulfoglycolithocholate [cytosol]
   Genes: SLCO1A2 and SLCO1B3
   Evidence: PMID 11076394, 11076396, 14579113 Closed in the default model.

352. MAR06088
   HCO3- [cytosol] + S-glutathionyl-ethacrynic acid [cytosol] + sulfoglycolithocholate [extracellular] => HCO3- [extracellular] + S-glutathionyl-ethacrynic acid [extracellular] + sulfoglycolithocholate [cytosol]
   Genes: SLCO1A2 and SLCO1B3
   Evidence: PMID 11076394, 11076396, 14579113 Closed in the default model.

353. MAR06092
   glutathionyl-leukotriene C4 [cytosol] + HCO3- [cytosol] + sulfochenodeoxycholate [extracellular] => glutathionyl-leukotriene C4 [extracellular] + HCO3- [extracellular] + sulfochenodeoxycholate [cytosol]
   Genes: SLCO1A2 and SLCO1B3
   Evidence: PMID 11076394, 11076396, 14579113 Closed in the default model.

354. Transport of Bile Acid, Sulfochenodeoxycholate, Active Transport
   ATP [cytosol] + H2O [cytosol] + sulfochenodeoxycholate [cytosol] => ADP [cytosol] + H+ [cytosol] + Pi [cytosol] + sulfochenodeoxycholate [extracellular]
   Genes: ABCC2 or ABCC3 or ABCG2 or ABCC4
   Evidence: PMID 19498215 Closed in the default model.

355. MAR05439
   2 Na+ [extracellular] + sulfochenodeoxycholate [extracellular] => 2 Na+ [cytosol] + sulfochenodeoxycholate [cytosol]
   Genes: SLC10A1 or SLC10A2
   Evidence: PMID 11076396, 11819755, 17404808, 6384004 Closed in the default model.

356. MAR06093
   HCO3- [cytosol] + S-glutathionyl-2-4-dinitrobenzene [cytosol] + sulfochenodeoxycholate [extracellular] => HCO3- [extracellular] + S-glutathionyl-2-4-dinitrobenzene [extracellular] + sulfochenodeoxycholate [cytosol]
   Genes: SLCO1A2 and SLCO1B3
   Evidence: PMID 11076394, 11076396, 14579113 Closed in the default model.

357. Chenodeoxycholic acid 3-sulfate transport via bicarbonate countertransport
   HCO3- [cytosol] + sulfochenodeoxycholate [extracellular] => HCO3- [extracellular] + sulfochenodeoxycholate [cytosol]
   Genes: SLCO1B3 or SLCO1B1
   Evidence: PMID 19131563 Closed in the default model.

358. MAR06096
   HCO3- [cytosol] + thyroxine [extracellular] => HCO3- [extracellular] + thyroxine [cytosol]
   Genes: SLCO1A2 or SLCO4A1 or SLCO1B1 or SLCO1C1 Closed in the default model.

359. MAR06055
   thyroxine [cytosol] => thyroxine [extracellular]
   Genes: SLCO4A1 or SLCO1B1 or SLCO1C1 or SLC16A2 or SLCO3A1
   Evidence: PMID 12883891, 12856180, 11023036, 1554704, 18021224, 4553030, 793184, 8725559, 8781017, 12739169 Closed in the default model.

360. MAR06111
   glutathionyl-leukotriene C4 [cytosol] + HCO3- [cytosol] + thyroxine [extracellular] => glutathionyl-leukotriene C4 [extracellular] + HCO3- [extracellular] + thyroxine [cytosol]
   Genes: SLCO1A2 and SLCO1B3
   Evidence: PMID 14579113, 11076396 Closed in the default model.

361. MAR06112
   HCO3- [cytosol] + S-glutathionyl-2-4-dinitrobenzene [cytosol] + thyroxine [extracellular] => HCO3- [extracellular] + S-glutathionyl-2-4-dinitrobenzene [extracellular] + thyroxine [cytosol]
   Genes: SLCO1A2 and SLCO1B3
   Evidence: PMID 14579113, 11076396 Closed in the default model.

362. MAR06113
   HCO3- [cytosol] + S-glutathionyl-ethacrynic acid [cytosol] + thyroxine [extracellular] => HCO3- [extracellular] + S-glutathionyl-ethacrynic acid [extracellular] + thyroxine [cytosol]
   Genes: SLCO1A2 and SLCO1B3
   Evidence: PMID 14579113, 11076396 Closed in the default model.

363. MAR06098
   HCO3- [cytosol] + triiodothyronine [extracellular] => HCO3- [extracellular] + triiodothyronine [cytosol]
   Genes: SLCO1A2 or SLCO4A1 or SLCO1B3 or SLCO1B1 or SLCO1C1 Closed in the default model.

364. MAR06056
   triiodothyronine [cytosol] => triiodothyronine [extracellular]
   Genes: SLC16A2
   Evidence: PMID 12883891, 12856180, 11023036, 1554704, 18021224, 4553030, 793184, 8725559, 8781017, 12739169 Closed in the default model.

365. MAR06114
   glutathionyl-leukotriene C4 [cytosol] + HCO3- [cytosol] + triiodothyronine [extracellular] => glutathionyl-leukotriene C4 [extracellular] + HCO3- [extracellular] + triiodothyronine [cytosol]
   Genes: SLCO1A2 and SLCO1B3
   Evidence: PMID 14579113, 11076396 Closed in the default model.

366. MAR06797
   triiodothyronine [cytosol] => triiodothyronine [endoplasmic reticulum] Closed in the default model.

367. MAR06115
   HCO3- [cytosol] + S-glutathionyl-2-4-dinitrobenzene [cytosol] + triiodothyronine [extracellular] => HCO3- [extracellular] + S-glutathionyl-2-4-dinitrobenzene [extracellular] + triiodothyronine [cytosol]
   Genes: SLCO1A2 and SLCO1B3
   Evidence: PMID 14579113, 11076396 Closed in the default model.

368. MAR06116
   HCO3- [cytosol] + S-glutathionyl-ethacrynic acid [cytosol] + triiodothyronine [extracellular] => HCO3- [extracellular] + S-glutathionyl-ethacrynic acid [extracellular] + triiodothyronine [cytosol]
   Genes: SLCO1A2 and SLCO1B3
   Evidence: PMID 14579113, 11076396 Closed in the default model.

369. MAR06100
   GSH [cytosol] + HCO3- [cytosol] + reverse triiodthyronine [extracellular] => GSH [extracellular] + HCO3- [extracellular] + reverse triiodthyronine [cytosol]
   Genes: SLCO1A2 and SLCO1B3
   Evidence: PMID 11076394, 11076396, 14579113 Closed in the default model.

370. MAR06257
   reverse triiodthyronine [cytosol] <=> reverse triiodthyronine [extracellular]
   Genes: SLCO4A1 or SLCO1B1 or SLCO1C1
   Evidence: PMID 12883891, 12856180, 11023036, 1554704, 18021224, 4553030, 793184, 8725559, 8781017, 12739169

371. MAR06117
   glutathionyl-leukotriene C4 [cytosol] + HCO3- [cytosol] + reverse triiodthyronine [extracellular] => glutathionyl-leukotriene C4 [extracellular] + HCO3- [extracellular] + reverse triiodthyronine [cytosol]
   Genes: SLCO1A2 and SLCO1B3
   Evidence: PMID 14579113, 11076396 Closed in the default model.

372. MAR06118
   HCO3- [cytosol] + reverse triiodthyronine [extracellular] + S-glutathionyl-2-4-dinitrobenzene [cytosol] => HCO3- [extracellular] + reverse triiodthyronine [cytosol] + S-glutathionyl-2-4-dinitrobenzene [extracellular]
   Genes: SLCO1A2 and SLCO1B3
   Evidence: PMID 14579113, 11076396 Closed in the default model.

373. MAR06119
   HCO3- [cytosol] + reverse triiodthyronine [extracellular] + S-glutathionyl-ethacrynic acid [cytosol] => HCO3- [extracellular] + reverse triiodthyronine [cytosol] + S-glutathionyl-ethacrynic acid [extracellular]
   Genes: SLCO1A2 and SLCO1B3
   Evidence: PMID 14579113, 11076396 Closed in the default model.

374. MAR06101
   HCO3- [cytosol] + prostaglandin E2 [extracellular] => HCO3- [extracellular] + prostaglandin E2 [cytosol]
   Genes: SLCO1A2 or SLCO4A1 or SLCO2A1 or SLCO3A1 Closed in the default model.

375. MAR08935
   ATP [cytosol] + H2O [cytosol] + prostaglandin E2 [cytosol] => ADP [cytosol] + H+ [cytosol] + Pi [cytosol] + prostaglandin E2 [extracellular]
   Genes: ABCC4 Closed in the default model.

376. MAR06102
   GSH [cytosol] + HCO3- [cytosol] + prostaglandin E2 [extracellular] => GSH [extracellular] + HCO3- [extracellular] + prostaglandin E2 [cytosol]
   Genes: SLCO1A2 and SLCO1B3
   Evidence: PMID 11076394, 11076396, 14579113 Closed in the default model.

377. Transport of Prostaglandin E2, Endoplasmatic Reticulum, EC 6.2.1.2
   prostaglandin E2 [endoplasmic reticulum] <=> prostaglandin E2 [cytosol]

378. MAR06120
   glutathionyl-leukotriene C4 [cytosol] + HCO3- [cytosol] + prostaglandin E2 [extracellular] => glutathionyl-leukotriene C4 [extracellular] + HCO3- [extracellular] + prostaglandin E2 [cytosol]
   Genes: SLCO1A2 and SLCO1B3
   Evidence: PMID 14579113, 11076396 Closed in the default model.

379. MAR06122
   HCO3- [cytosol] + prostaglandin E2 [extracellular] + S-glutathionyl-ethacrynic acid [cytosol] => HCO3- [extracellular] + prostaglandin E2 [cytosol] + S-glutathionyl-ethacrynic acid [extracellular]
   Genes: SLCO1A2 and SLCO1B3
   Evidence: PMID 14579113, 11076396 Closed in the default model.

380. MAR06246
   prostaglandin E2 [extracellular] => prostaglandin E2 [cytosol]
   Genes: SLC22A2 or SLC22A3 or SLCO2A1 or SLC22A1 or SLCO3A1
   Evidence: PMID 12883891, 12856180, 11023036, 1554704, 18021224, 4553030, 793184, 8725559, 8781017, 12739169 Closed in the default model.

381. MAR06103
   GSH [cytosol] + HCO3- [cytosol] + leukotriene C4 [extracellular] => GSH [extracellular] + HCO3- [extracellular] + leukotriene C4 [cytosol]
   Genes: SLCO1B1
   Evidence: PMID 11076394, 11076396, 14579113 Closed in the default model.

382. MAR01082
   leukotriene C4 [cytosol] => leukotriene C4 [extracellular]
   Genes: ABCC1
   Evidence: PMID 2753893, 10064732 Closed in the default model.

383. MAR06126
   glutathionyl-leukotriene C4 [cytosol] + HCO3- [cytosol] + leukotriene C4 [extracellular] => glutathionyl-leukotriene C4 [extracellular] + HCO3- [extracellular] + leukotriene C4 [cytosol]
   Genes: SLCO1B1
   Evidence: PMID 14579113, 11076396 Closed in the default model.

384. MAR06127
   HCO3- [cytosol] + leukotriene C4 [extracellular] + S-glutathionyl-2-4-dinitrobenzene [cytosol] => HCO3- [extracellular] + leukotriene C4 [cytosol] + S-glutathionyl-2-4-dinitrobenzene [extracellular]
   Genes: SLCO1B1
   Evidence: PMID 14579113, 11076396 Closed in the default model.

385. MAR08551
   HCO3- [cytosol] + leukotriene C4 [extracellular] => HCO3- [extracellular] + leukotriene C4 [cytosol]
   Genes: SLCO1B3 or SLCO1B1 Closed in the default model.

386. Leukotriene Transport by ABCa8
   ATP [cytosol] + H2O [cytosol] + leukotriene C4 [extracellular] => ADP [cytosol] + H+ [cytosol] + leukotriene C4 [cytosol] + Pi [cytosol]
   Genes: ABCA8 Closed in the default model.

387. MAR06107
   bilirubin-monoglucuronoside [extracellular] + GSH [cytosol] + HCO3- [cytosol] => bilirubin-monoglucuronoside [cytosol] + GSH [extracellular] + HCO3- [extracellular]
   Genes: SLCO1B1
   Evidence: PMID 11076394, 11076396, 14579113 Closed in the default model.

388. MAR06258
   bilirubin-monoglucuronoside [cytosol] => bilirubin-monoglucuronoside [extracellular]
   Genes: SLC22A10
   Evidence: PMID 12883891, 12856180, 11023036, 1554704, 18021224, 4553030, 793184, 8725559, 8781017, 12739169 Closed in the default model.

389. MAR06160
   bilirubin-monoglucuronoside [extracellular] + glutathionyl-leukotriene C4 [cytosol] + HCO3- [cytosol] => bilirubin-monoglucuronoside [cytosol] + glutathionyl-leukotriene C4 [extracellular] + HCO3- [extracellular]
   Genes: SLCO1B1
   Evidence: PMID 14579113, 11076396 Closed in the default model.

390. MAR08633
   ATP [cytosol] + bilirubin-monoglucuronoside [cytosol] + H2O [cytosol] => ADP [cytosol] + bilirubin-monoglucuronoside [extracellular] + H+ [cytosol] + Pi [cytosol]
   Genes: ABCC1 Closed in the default model.

391. MAR06161
   bilirubin-monoglucuronoside [extracellular] + HCO3- [cytosol] + S-glutathionyl-2-4-dinitrobenzene [cytosol] => bilirubin-monoglucuronoside [cytosol] + HCO3- [extracellular] + S-glutathionyl-2-4-dinitrobenzene [extracellular]
   Genes: SLCO1B1
   Evidence: PMID 14579113, 11076396 Closed in the default model.

392. Glucuronidated Compound Transport
   bilirubin-monoglucuronoside [cytosol] => bilirubin-monoglucuronoside [endoplasmic reticulum] Closed in the default model.

393. MAR01897
   ATP [endoplasmic reticulum] + bilirubin-monoglucuronoside [endoplasmic reticulum] + H2O [endoplasmic reticulum] => ADP [endoplasmic reticulum] + bilirubin-monoglucuronoside [extracellular] + H+ [endoplasmic reticulum] + Pi [endoplasmic reticulum]
   Genes: ABCC2 or ABCC1
   Evidence: PMID 16983557, 16847695 Closed in the default model.

394. MAR06162
   bilirubin-monoglucuronoside [extracellular] + HCO3- [cytosol] + S-glutathionyl-ethacrynic acid [cytosol] => bilirubin-monoglucuronoside [cytosol] + HCO3- [extracellular] + S-glutathionyl-ethacrynic acid [extracellular]
   Genes: SLCO1B1
   Evidence: PMID 14579113, 11076396 Closed in the default model.

395. MAR08632
   bilirubin-monoglucuronoside [extracellular] + HCO3- [cytosol] => bilirubin-monoglucuronoside [cytosol] + HCO3- [extracellular]
   Genes: SLCO1B3 or SLCO1B1 Closed in the default model.

396. MAR06108
   bilirubin [extracellular] + glutathionyl-leukotriene C4 [cytosol] + HCO3- [cytosol] => bilirubin [cytosol] + glutathionyl-leukotriene C4 [extracellular] + HCO3- [extracellular]
   Genes: SLCO1A2 and SLCO1B3
   Evidence: PMID 14579113, 11076396 Closed in the default model.

397. MAR06109
   bilirubin [extracellular] + HCO3- [cytosol] + S-glutathionyl-2-4-dinitrobenzene [cytosol] => bilirubin [cytosol] + HCO3- [extracellular] + S-glutathionyl-2-4-dinitrobenzene [extracellular]
   Genes: SLCO1A2 and SLCO1B3
   Evidence: PMID 14579113, 11076396 Closed in the default model.

398. MAR06110
   bilirubin [extracellular] + HCO3- [cytosol] + S-glutathionyl-ethacrynic acid [cytosol] => bilirubin [cytosol] + HCO3- [extracellular] + S-glutathionyl-ethacrynic acid [extracellular]
   Genes: SLCO1A2 and SLCO1B3
   Evidence: PMID 14579113, 11076396 Closed in the default model.

399. MAR06243
   serotonin [cytosol] => serotonin [extracellular]
   Genes: SLC22A2 or SLC22A3 or SLC29A4 or SLC22A1
   Evidence: PMID 12883891 Closed in the default model.

400. MAR06244
   2 K+ [cytosol] + 2 Na+ [extracellular] + serotonin [extracellular] => 2 K+ [extracellular] + 2 Na+ [cytosol] + serotonin [cytosol]
   Genes: SLC6A4 Closed in the default model.

401. MAR09612
   Na+ [extracellular] + serotonin [extracellular] => Na+ [cytosol] + serotonin [cytosol] Closed in the default model.

402. Serotonin Transport by Ent4
   H+ [extracellular] + serotonin [extracellular] => H+ [cytosol] + serotonin [cytosol]
   Genes: SLC29A4 Closed in the default model.

403. MAR06241
   noradrenaline [cytosol] => noradrenaline [extracellular]
   Genes: SLC22A2 or SLC22A3 or SLC29A4 or SLC22A1
   Evidence: PMID 12883891 Closed in the default model.

404. MAR06214
   GSH [cytosol] + HCO3- [cytosol] + noradrenaline [extracellular] => GSH [extracellular] + HCO3- [extracellular] + noradrenaline [cytosol]
   Genes: SLCO1A2 and SLCO1B3
   Evidence: PMID 14579113 Closed in the default model.

405. MAR07637
   2 ATP [cytosol] + 2 H2O [cytosol] + 3 noradrenaline [cytosol] => 2 ADP [cytosol] + 2 H+ [cytosol] + 3 noradrenaline [extracellular] + 2 Pi [cytosol]
   Genes: SLC18A1 or SLC18A2

406. MAR06242
   2 Na+ [extracellular] + noradrenaline [extracellular] => 2 Na+ [cytosol] + noradrenaline [cytosol]
   Genes: SLC6A2 or SLC6A3 Closed in the default model.

407. Secretion of Noradrenaline  via Secretory Vesicle (ATP Driven), EC 2.7.7.18
   ATP [cytosol] + H2O [cytosol] + noradrenaline [cytosol] => ADP [cytosol] + H+ [cytosol] + noradrenaline [extracellular] + Pi [cytosol]
   Genes: SLC18A1 or SLC18A2
   Evidence: PMID 12827358, 15383652 Closed in the default model.

408. MAR09615
   Na+ [extracellular] + noradrenaline [extracellular] => Na+ [cytosol] + noradrenaline [cytosol]
   Genes: SLC6A2 or SLC6A3 Closed in the default model.

409. Resistance-Nodulation-Cell Division (Rnd) Tcdb:2.A.60.1.5
   HCO3- [cytosol] + S-glutathionyl-ethacrynic acid [cytosol] + 10-HETE [extracellular] => 10-HETE [cytosol] + HCO3- [extracellular] + S-glutathionyl-ethacrynic acid [extracellular]
   Genes: SLCO1B1
   Evidence: PMID 11076396, 14579113 Closed in the default model.

410. Organic Anion Transporter 5 Utilized Transport
   10-HETE [extracellular] => 10-HETE [cytosol]
   Genes: SLC22A10
   Evidence: PMID 11023036, 12739169, 12856180, 12883891, 1554704, 18021224, 4553030, 793184, 8725559, 8781017 Closed in the default model.

411. MAR08934
   ATP [cytosol] + H2O [cytosol] + prostaglandin E1 [cytosol] => ADP [cytosol] + H+ [cytosol] + Pi [cytosol] + prostaglandin E1 [extracellular]
   Genes: ABCC4 Closed in the default model.

412. MAR06190
   glutathionyl-leukotriene C4 [cytosol] + HCO3- [cytosol] + prostaglandin E1 [extracellular] => glutathionyl-leukotriene C4 [extracellular] + HCO3- [extracellular] + prostaglandin E1 [cytosol]
   Genes: SLCO1B1
   Evidence: PMID 14579113, 11076396 Closed in the default model.

413. MAR06191
   HCO3- [cytosol] + prostaglandin E1 [extracellular] + S-glutathionyl-2-4-dinitrobenzene [cytosol] => HCO3- [extracellular] + prostaglandin E1 [cytosol] + S-glutathionyl-2-4-dinitrobenzene [extracellular]
   Genes: SLCO1B1
   Evidence: PMID 14579113, 11076396 Closed in the default model.

414. MAR06192
   HCO3- [cytosol] + prostaglandin E1 [extracellular] + S-glutathionyl-ethacrynic acid [cytosol] => HCO3- [extracellular] + prostaglandin E1 [cytosol] + S-glutathionyl-ethacrynic acid [extracellular]
   Genes: SLCO1B1
   Evidence: PMID 14579113, 11076396 Closed in the default model.

415. MAR06268
   prostaglandin E1 [extracellular] => prostaglandin E1 [cytosol]
   Genes: SLCO2A1 or SLCO3A1
   Evidence: PMID 12883891, 12856180, 11023036, 1554704, 18021224, 4553030, 793184, 8725559, 8781017, 12739169 Closed in the default model.

416. MAR08933
   HCO3- [cytosol] + prostaglandin E1 [extracellular] => HCO3- [extracellular] + prostaglandin E1 [cytosol]
   Genes: SLCO2A1 Closed in the default model.

417. MAR06259
   prostaglandin A1 [cytosol] => prostaglandin A1 [extracellular]
   Genes: SLC22A10
   Evidence: PMID 12883891, 12856180, 11023036, 1554704, 18021224, 4553030, 793184, 8725559, 8781017, 12739169 Closed in the default model.

418. MAR06163
   glutathionyl-leukotriene C4 [cytosol] + HCO3- [cytosol] + prostaglandin A1 [extracellular] => glutathionyl-leukotriene C4 [extracellular] + HCO3- [extracellular] + prostaglandin A1 [cytosol]
   Genes: SLCO1B1
   Evidence: PMID 14579113, 11076396 Closed in the default model.

419. MAR06164
   HCO3- [cytosol] + prostaglandin A1 [extracellular] + S-glutathionyl-2-4-dinitrobenzene [cytosol] => HCO3- [extracellular] + prostaglandin A1 [cytosol] + S-glutathionyl-2-4-dinitrobenzene [extracellular]
   Genes: SLCO1B1
   Evidence: PMID 14579113, 11076396 Closed in the default model.

420. MAR06165
   HCO3- [cytosol] + prostaglandin A1 [extracellular] + S-glutathionyl-ethacrynic acid [cytosol] => HCO3- [extracellular] + prostaglandin A1 [cytosol] + S-glutathionyl-ethacrynic acid [extracellular]
   Genes: SLCO1B1
   Evidence: PMID 14579113, 11076396 Closed in the default model.

421. MAR06255
   leukotriene B4 [cytosol] => leukotriene B4 [extracellular]
   Genes: SLC22A10
   Evidence: PMID 12883891, 12856180, 11023036, 1554704, 18021224, 4553030, 793184, 8725559, 8781017, 12739169 Closed in the default model.

422. MAR06151
   glutathionyl-leukotriene C4 [cytosol] + HCO3- [cytosol] + leukotriene B4 [extracellular] => glutathionyl-leukotriene C4 [extracellular] + HCO3- [extracellular] + leukotriene B4 [cytosol]
   Genes: SLCO1B1
   Evidence: PMID 14579113, 11076396 Closed in the default model.

423. MAR01104
   leukotriene B4 [cytosol] <=> leukotriene B4 [peroxisome]

424. MAR08915
   leukotriene B4 [cytosol] <=> leukotriene B4 [endoplasmic reticulum]

425. MAR06152
   HCO3- [cytosol] + leukotriene B4 [extracellular] + S-glutathionyl-2-4-dinitrobenzene [cytosol] => HCO3- [extracellular] + leukotriene B4 [cytosol] + S-glutathionyl-2-4-dinitrobenzene [extracellular]
   Genes: SLCO1B1
   Evidence: PMID 14579113, 11076396 Closed in the default model.

426. MAR06153
   HCO3- [cytosol] + leukotriene B4 [extracellular] + S-glutathionyl-ethacrynic acid [cytosol] => HCO3- [extracellular] + leukotriene B4 [cytosol] + S-glutathionyl-ethacrynic acid [extracellular]
   Genes: SLCO1B1
   Evidence: PMID 14579113, 11076396 Closed in the default model.

427. MAR06270
   prostaglandin F1alpha [cytosol] => prostaglandin F1alpha [extracellular]
   Genes: SLC22A10
   Evidence: PMID 12883891, 12856180, 11023036, 1554704, 18021224, 4553030, 793184, 8725559, 8781017, 12739169 Closed in the default model.

428. MAR06196
   glutathionyl-leukotriene C4 [cytosol] + HCO3- [cytosol] + prostaglandin F1alpha [extracellular] => glutathionyl-leukotriene C4 [extracellular] + HCO3- [extracellular] + prostaglandin F1alpha [cytosol]
   Genes: SLCO1B1
   Evidence: PMID 14579113, 11076396 Closed in the default model.

429. MAR06198
   HCO3- [cytosol] + prostaglandin F1alpha [extracellular] + S-glutathionyl-ethacrynic acid [cytosol] => HCO3- [extracellular] + prostaglandin F1alpha [cytosol] + S-glutathionyl-ethacrynic acid [extracellular]
   Genes: SLCO1B1
   Evidence: PMID 14579113, 11076396 Closed in the default model.

430. MAR06235
   GSH [cytosol] + HCO3- [cytosol] + prostaglandin F1alpha [extracellular] => GSH [extracellular] + HCO3- [extracellular] + prostaglandin F1alpha [cytosol]
   Genes: SLCO2A1
   Evidence: PMID 11076394, 11076396, 14579113 Closed in the default model.

431. MAR01331
   prostaglandin D2 [cytosol] <=> prostaglandin D2 [endoplasmic reticulum]

432. MAR06262
   prostaglandin B2 [cytosol] => prostaglandin B2 [extracellular]
   Genes: SLC22A10
   Evidence: PMID 12883891, 12856180, 11023036, 1554704, 18021224, 4553030, 793184, 8725559, 8781017, 12739169 Closed in the default model.

433. MAR06172
   glutathionyl-leukotriene C4 [cytosol] + HCO3- [cytosol] + prostaglandin B2 [extracellular] => glutathionyl-leukotriene C4 [extracellular] + HCO3- [extracellular] + prostaglandin B2 [cytosol]
   Genes: SLCO1B1
   Evidence: PMID 14579113, 11076396 Closed in the default model.

434. MAR06173
   HCO3- [cytosol] + prostaglandin B2 [extracellular] + S-glutathionyl-2-4-dinitrobenzene [cytosol] => HCO3- [extracellular] + prostaglandin B2 [cytosol] + S-glutathionyl-2-4-dinitrobenzene [extracellular]
   Genes: SLCO1B1
   Evidence: PMID 14579113, 11076396 Closed in the default model.

435. MAR06227
   GSH [cytosol] + HCO3- [cytosol] + prostaglandin B2 [extracellular] => GSH [extracellular] + HCO3- [extracellular] + prostaglandin B2 [cytosol]
   Genes: SLCO2A1
   Evidence: PMID 11076394, 11076396, 14579113 Closed in the default model.

436. MAR06260
   prostaglandin A2 [cytosol] => prostaglandin A2 [extracellular]
   Evidence: PMID 12883891, 12856180, 11023036, 1554704, 18021224, 4553030, 793184, 8725559, 8781017, 12739169 Closed in the default model.

437. MAR06166
   glutathionyl-leukotriene C4 [cytosol] + HCO3- [cytosol] + prostaglandin A2 [extracellular] => glutathionyl-leukotriene C4 [extracellular] + HCO3- [extracellular] + prostaglandin A2 [cytosol]
   Genes: SLCO1B1
   Evidence: PMID 14579113, 11076396 Closed in the default model.

438. Transport of Prostaglandin A2, Lactate Antiport
   L-lactate [extracellular] + prostaglandin A2 [cytosol] => L-lactate [cytosol] + prostaglandin A2 [extracellular]
   Evidence: PMID 11997326 Closed in the default model.

439. MAR06049
   L-lactate [cytosol] + retinoate [extracellular] => L-lactate [extracellular] + retinoate [cytosol]
   Genes: SLC16A8 or SLC16A6 or SLC16A7 or SLC16A3 or SLC16A1 or SLC16A4 or SLC16A5
   Evidence: PMID 12739169 Closed in the default model.

440. MAR06050
   (R)-3-hydroxybutanoate [cytosol] + L-lactate [extracellular] => (R)-3-hydroxybutanoate [extracellular] + L-lactate [cytosol]
   Genes: SLC16A8 or SLC16A6 or SLC16A7 or SLC16A3 or SLC16A1 or SLC16A4 or SLC16A5
   Evidence: PMID 12739169 Closed in the default model.

441. MAR09622
   L-lactate [cytosol] + urate [extracellular] => L-lactate [extracellular] + urate [cytosol]
   Genes: SLC22A12 Closed in the default model.

442. MAR08515
   L-lactate [extracellular] + Na+ [extracellular] => L-lactate [cytosol] + Na+ [cytosol]
   Genes: SLC5A8 Closed in the default model.

443. MAR05411
   H+ [cytosol] + L-lactate [cytosol] <=> H+ [mitochondria] + L-lactate [mitochondria]
   Genes: SLC16A1
   Evidence: PMID 12811560, 18305372

444. MAR03007
   H+ [cytosol] + L-lactate [cytosol] => H+ [peroxisome] + L-lactate [peroxisome]
   Genes: SLC16A1
   Evidence: PMID 12739169, 18305372 Closed in the default model.

445. Lactate Transport
   L-lactate [peroxisome] => L-lactate [cytosol]
   Evidence: PMID 17173541

446. Transport of L-Lactate via Diffusion, Mitochondrial, EC 2.3.1.21
   L-lactate [cytosol] => L-lactate [mitochondria]
   Genes: AQP9
   Evidence: PMID 12096044, 16126913, 9733774 Closed in the default model.

447. Transport of 15-Keto-Prostaglandin F2A, Lactate Antiport, EC 3.1.1.4
   L-lactate [extracellular] + 15-Keto-Prostaglandin F2A [cytosol] <=> L-lactate [cytosol] + 15-Keto-Prostaglandin F2A [extracellular]
   Evidence: PMID 11997326

448. Transport of Prostaglandin E3, Lactate Antiport
   L-lactate [extracellular] + prostaglandin E3 [cytosol] <=> L-lactate [cytosol] + prostaglandin E3 [extracellular]
   Evidence: PMID 11997326

449. Transport of 6-Oxo-Prostaglandin F1Alpha, Lactate Antiport
   6-oxo-prostaglandin F1alpha [cytosol] + L-lactate [extracellular] <=> L-lactate [cytosol] + 6-oxo-prostaglandin F1alpha [extracellular]
   Evidence: PMID 11997326

450. Transport of 15-Deoxy-Pgd2, Antiport with Lactate
   15-deoxy-PGD2 [cytosol] + L-lactate [extracellular] <=> L-lactate [cytosol] + 15-deoxy-PGD2 [extracellular]
   Evidence: PMID 11997326

451. MAR06193
   glutathionyl-leukotriene C4 [cytosol] + HCO3- [cytosol] + prostaglandin E3 [extracellular] => glutathionyl-leukotriene C4 [extracellular] + HCO3- [extracellular] + prostaglandin E3 [cytosol]
   Genes: SLCO1B1
   Evidence: PMID 14579113, 11076396 Closed in the default model.

452. MAR06269
   prostaglandin E3 [cytosol] => prostaglandin E3 [extracellular]
   Evidence: PMID 12883891, 12856180, 11023036, 1554704, 18021224, 4553030, 793184, 8725559, 8781017, 12739169 Closed in the default model.

453. MAR06194
   HCO3- [cytosol] + prostaglandin E3 [extracellular] + S-glutathionyl-2-4-dinitrobenzene [cytosol] => HCO3- [extracellular] + prostaglandin E3 [cytosol] + S-glutathionyl-2-4-dinitrobenzene [extracellular]
   Genes: SLCO1B1
   Evidence: PMID 14579113, 11076396 Closed in the default model.

454. Transport of Prostaglandin E3, Intracellular
   prostaglandin E3 [nucleus] <=> prostaglandin E3 [cytosol]

455. MAR06195
   HCO3- [cytosol] + prostaglandin E3 [extracellular] + S-glutathionyl-ethacrynic acid [cytosol] => HCO3- [extracellular] + prostaglandin E3 [cytosol] + S-glutathionyl-ethacrynic acid [extracellular]
   Genes: SLCO1B1
   Evidence: PMID 14579113, 11076396 Closed in the default model.

456. MAR06234
   GSH [cytosol] + HCO3- [cytosol] + prostaglandin E3 [extracellular] => GSH [extracellular] + HCO3- [extracellular] + prostaglandin E3 [cytosol]
   Genes: SLCO2A1
   Evidence: PMID 11076394, 11076396, 14579113 Closed in the default model.

457. Transport of Prostaglandin J2, Lactate Antiport
   L-lactate [extracellular] + prostaglandin J2 [cytosol] => L-lactate [cytosol] + prostaglandin J2 [extracellular]
   Evidence: PMID 11997326 Closed in the default model.

458. Transport of Prostaglandin J2, Diffusion
   prostaglandin J2 [cytosol] <=> prostaglandin J2 [extracellular]

459. MAR05446
   ATP [cytosol] + H2O [cytosol] + urate [cytosol] => ADP [cytosol] + H+ [cytosol] + Pi [cytosol] + urate [extracellular]
   Genes: ABCC4
   Evidence: PMID 16586096

460. MAR09198
   urate [extracellular] => urate [cytosol]
   Genes: SLC2A9 Closed in the default model.

461. MAR06168
   HCO3- [cytosol] + prostaglandin A2 [extracellular] + S-glutathionyl-ethacrynic acid [cytosol] => HCO3- [extracellular] + prostaglandin A2 [cytosol] + S-glutathionyl-ethacrynic acid [extracellular]
   Genes: SLCO1B1
   Evidence: PMID 14579113, 11076396 Closed in the default model.

462. MAR06225
   GSH [cytosol] + HCO3- [cytosol] + prostaglandin A2 [extracellular] => GSH [extracellular] + HCO3- [extracellular] + prostaglandin A2 [cytosol]
   Genes: SLCO2A1
   Evidence: PMID 11076394, 11076396, 14579113 Closed in the default model.

463. MAR06256
   leukotriene F4 [cytosol] => leukotriene F4 [extracellular]
   Genes: SLC22A10
   Evidence: PMID 12883891, 12856180, 11023036, 1554704, 18021224, 4553030, 793184, 8725559, 8781017, 12739169 Closed in the default model.

464. MAR06157
   glutathionyl-leukotriene C4 [cytosol] + HCO3- [cytosol] + leukotriene F4 [extracellular] => glutathionyl-leukotriene C4 [extracellular] + HCO3- [extracellular] + leukotriene F4 [cytosol]
   Genes: SLCO1B1
   Evidence: PMID 14579113, 11076396 Closed in the default model.

465. MAR06159
   HCO3- [cytosol] + leukotriene F4 [extracellular] + S-glutathionyl-ethacrynic acid [cytosol] => HCO3- [extracellular] + leukotriene F4 [cytosol] + S-glutathionyl-ethacrynic acid [extracellular]
   Genes: SLCO1B1
   Evidence: PMID 14579113, 11076396 Closed in the default model.

466. MAR06223
   GSH [cytosol] + HCO3- [cytosol] + leukotriene F4 [extracellular] => GSH [extracellular] + HCO3- [extracellular] + leukotriene F4 [cytosol]
   Genes: SLCO2A1
   Evidence: PMID 11076394, 11076396, 14579113 Closed in the default model.

467. MAR06251
   LTD4 [cytosol] => LTD4 [extracellular]
   Evidence: PMID 12883891, 12856180, 11023036, 1554704, 18021224, 4553030, 793184, 8725559, 8781017, 12739169 Closed in the default model.

468. MAR06139
   glutathionyl-leukotriene C4 [cytosol] + HCO3- [cytosol] + LTD4 [extracellular] => glutathionyl-leukotriene C4 [extracellular] + HCO3- [extracellular] + LTD4 [cytosol]
   Genes: SLCO1B1
   Evidence: PMID 14579113, 11076396 Closed in the default model.

469. MAR08553
   LTD4 [cytosol] => LTD4 [endoplasmic reticulum] Closed in the default model.

470. MAR06140
   HCO3- [cytosol] + LTD4 [extracellular] + S-glutathionyl-2-4-dinitrobenzene [cytosol] => HCO3- [extracellular] + LTD4 [cytosol] + S-glutathionyl-2-4-dinitrobenzene [extracellular]
   Genes: SLCO1B1
   Evidence: PMID 14579113, 11076396 Closed in the default model.

471. MAR06219
   GSH [cytosol] + HCO3- [cytosol] + LTD4 [extracellular] => GSH [extracellular] + HCO3- [extracellular] + LTD4 [cytosol]
   Genes: SLCO2A1
   Evidence: PMID 11076394, 11076396, 14579113 Closed in the default model.

472. MAR05443
   ATP [cytosol] + glutathionyl-leukotriene C4 [cytosol] + H2O [cytosol] => ADP [cytosol] + glutathionyl-leukotriene C4 [extracellular] + H+ [cytosol] + Pi [cytosol]
   Genes: ABCC5 Closed in the default model.

473. MAR06123
   arachidonate [extracellular] + glutathionyl-leukotriene C4 [cytosol] + HCO3- [cytosol] => arachidonate [cytosol] + glutathionyl-leukotriene C4 [extracellular] + HCO3- [extracellular]
   Genes: SLCO1B1
   Evidence: PMID 14579113, 11076396 Closed in the default model.

474. ATP-Binding Cassette (ABC) Tcdb:3.A.1.203.3
   arachidonate [cytosol] + ATP [cytosol] + H2O [cytosol] => ADP [cytosol] + arachidonate [peroxisome] + H+ [cytosol] + Pi [cytosol]
   Genes: ABCD1
   Evidence: PMID 18619829

475. MAR06130
   estrone 3-sulfate [extracellular] + glutathionyl-leukotriene C4 [cytosol] + HCO3- [cytosol] => estrone 3-sulfate [cytosol] + glutathionyl-leukotriene C4 [extracellular] + HCO3- [extracellular]
   Genes: SLCO1B1
   Evidence: PMID 14579113, 11076396 Closed in the default model.

476. MAR06145
   glutathionyl-leukotriene C4 [cytosol] + HCO3- [cytosol] + thromboxane B2 [extracellular] => glutathionyl-leukotriene C4 [extracellular] + HCO3- [extracellular] + thromboxane B2 [cytosol]
   Genes: SLCO1B1
   Evidence: PMID 14579113, 11076396 Closed in the default model.

477. MAR06253
   thromboxane B2 [cytosol] => thromboxane B2 [extracellular]
   Genes: SLC22A10
   Evidence: PMID 12883891, 12856180, 11023036, 1554704, 18021224, 4553030, 793184, 8725559, 8781017, 12739169 Closed in the default model.

Subsystem: Transport reactions